KBase model GCF_000512735.1: Glycerophospholipid metabolism
Organism: Thermocrinis ruber
39 reactions and 10 genes.
The model file names no subsystems; reactions are grouped by the subsystem or pathway that their identifiers have in BiGG, VMH, KEGG or MetaCyc, so a group may be only a fragment of its pathway.

reaction | equation | compartment | EC | gene rule | PMID
rxn00612_c0: sn-Glycerol-3-phosphate:NADP+ 2-oxidoreductase | NADP + Glycerol-3-phosphate <-> NADPH + H+ + Glycerone-phosphate | cytosol | 1.1.1.94 | THERU_RS05100 | -
rxn00611_c0: sn-Glycerol-3-phosphate:NAD+ 2-oxidoreductase | NAD + Glycerol-3-phosphate <-> NADH + H+ + Glycerone-phosphate | cytosol | 1.1.1.8, 1.1.1.94 | THERU_RS05100 | -
rxn08551_c0: glycerol-3-phosphate acyltransferase (C18:0) | H+ + Glycerol-3-phosphate + Octadecanoyl-ACP -> ACP + 1-octadecanoyl-sn-glycerol 3-phosphate | cytosol | 2.3.1.15 | THERU_RS00120 and THERU_RS07605 | -
rxn08088_c0: 1-octadecanoyl-sn-glycerol 3-phosphate O-acyltransferase (n-C18:0) | 2 H+ + Octadecanoyl-ACP + 1-octadecanoyl-sn-glycerol 3-phosphate -> ACP + 1,2-dioctadecanoyl-sn-glycerol 3-phosphate | cytosol | 2.3.1.51 | THERU_RS00590 | -
rxn08311_c0: CDP-diacylglycerol synthetase (n-C18:0) | CTP + 1,2-dioctadecanoyl-sn-glycerol 3-phosphate <-> PPi + H+ + CDP-1,2-dioctadecanoylglycerol | cytosol | 2.7.7.41 | THERU_RS00835 | -
rxn09113_c0: Phosphatidylglycerol synthase (n-C18:0) | Glycerol-3-phosphate + CDP-1,2-dioctadecanoylglycerol <-> CMP + Phosphatidylglycerophosphate dioctadecanoyl | cytosol | 2.7.8.5 | THERU_RS07995 and THERU_RS06695 and THERU_RS02120 and THERU_RS02990 | -
rxn09106_c0: phosphatidylglycerol phosphate phosphatase (n-C18:0) | H2O + Phosphatidylglycerophosphate dioctadecanoyl -> Phosphate + H+ + Phosphatidylglycerol dioctadecanoyl | cytosol | 3.1.3.27 | THERU_RS05530 | -
rxn09210_c0: Phosphatidylserine syntase (n-C18:0) | L-Serine + CDP-1,2-dioctadecanoylglycerol -> CMP + 2 H+ + phosphatidylserine dioctadecanoyl | cytosol | 2.7.8.8 | - | -
rxn09202_c0: Phosphatidylserine decarboxylase (n-C18:0) | 2 H+ + phosphatidylserine dioctadecanoyl -> CO2 + phosphatidylethanolamine dioctadecanoyl | cytosol | 4.1.1.65 | - | -
rxn08546_c0: glycerol-3-phosphate acyltransferase (C12:0) | Glycerol-3-phosphate + Dodecanoyl-ACP -> ACP + 1-dodecanoyl-sn-glycerol 3-phosphate | cytosol | 2.3.1.15 | THERU_RS00120 and THERU_RS07605 | -
rxn08083_c0: 1-tetradecanoyl-sn-glycerol 3-phosphate O-acyltransferase (n-C12:0) | H+ + Dodecanoyl-ACP + 1-dodecanoyl-sn-glycerol 3-phosphate -> ACP + 1,2-didodecanoyl-sn-glycerol 3-phosphate | cytosol | 2.3.1.51 | THERU_RS00590 | -
rxn08306_c0: CDP-diacylglycerol synthetase (n-C12:0) | CTP + 1,2-didodecanoyl-sn-glycerol 3-phosphate <-> PPi + H+ + CDP-1,2-didodecanoylglycerol | cytosol | 2.7.7.41 | THERU_RS00835 | -
rxn09108_c0: Phosphatidylglycerol synthase (n-C12:0) | Glycerol-3-phosphate + CDP-1,2-didodecanoylglycerol <-> CMP + Phosphatidylglycerophosphate didodecanoyl | cytosol | 2.7.8.5 | THERU_RS07995 and THERU_RS06695 and THERU_RS02120 and THERU_RS02990 | -
rxn09101_c0: phosphatidylglycerol phosphate phosphatase (n-C14:0) | H2O + Phosphatidylglycerophosphate didodecanoyl -> Phosphate + H+ + Phosphatidylglycerol didodecanoyl | cytosol | 3.1.3.27 | THERU_RS05530 | -
rxn08547_c0: glycerol-3-phosphate acyltransferase (C14:0) | Glycerol-3-phosphate + Myristoyl-ACP -> ACP + 1-tetradecanoyl-sn-glycerol 3-phosphate | cytosol | 2.3.1.15 | THERU_RS00120 and THERU_RS07605 | -
rxn08084_c0: 1-tetradecanoyl-sn-glycerol 3-phosphate O-acyltransferase (n-C14:0) | H+ + Myristoyl-ACP + 1-tetradecanoyl-sn-glycerol 3-phosphate -> ACP + 1,2-ditetradecanoyl-sn-glycerol 3-phosphate | cytosol | 2.3.1.51 | THERU_RS00590 | -
rxn08307_c0: CDP-diacylglycerol synthetase (n-C14:0) | CTP + 1,2-ditetradecanoyl-sn-glycerol 3-phosphate <-> PPi + H+ + CDP-1,2-ditetradecanoylglycerol | cytosol | 2.7.7.41 | THERU_RS00835 | -
rxn09109_c0: Phosphatidylglycerol synthase (n-C14:0) | Glycerol-3-phosphate + CDP-1,2-ditetradecanoylglycerol <-> CMP + Phosphatidylglycerophosphate ditetradecanoyl | cytosol | 2.7.8.5 | THERU_RS07995 and THERU_RS06695 and THERU_RS02120 and THERU_RS02990 | -
rxn09102_c0: phosphatidylglycerol phosphate phosphatase (n-C14:0) | H2O + Phosphatidylglycerophosphate ditetradecanoyl -> Phosphate + H+ + Phosphatidylglycerol ditetradecanoyl | cytosol | 3.1.3.27 | THERU_RS05530 | -
rxn08552_c0: glycerol-3-phosphate acyltransferase (C18:1) | 2 H+ + Glycerol-3-phosphate + Octadecenoyl-ACP -> ACP + 1-octadec-11-enoyl-sn-glycerol 3-phosphate | cytosol | 2.3.1.15 | THERU_RS00120 and THERU_RS07605 | -
rxn08089_c0: 1-octadec-7-enoyl-sn-glycerol 3-phosphate O-acyltransferase (n-C18:1) | H+ + Octadecenoyl-ACP + 1-octadec-11-enoyl-sn-glycerol 3-phosphate -> ACP + 1,2-dioctadec-11-enoyl-sn-glycerol 3-phosphate | cytosol | 2.3.1.51 | THERU_RS00590 | -
rxn08312_c0: CDP-diacylglycerol synthetase (n-C18:1) | CTP + 1,2-dioctadec-11-enoyl-sn-glycerol 3-phosphate <-> PPi + H+ + CDP-1,2-dioctadec-11-enoylglycerol | cytosol | 2.7.7.41 | THERU_RS00835 | -
rxn09114_c0: Phosphatidylglycerol synthase (n-C18:1) | Glycerol-3-phosphate + CDP-1,2-dioctadec-11-enoylglycerol <-> CMP + Phosphatidylglycerophosphate dioctadec-11-enoyl | cytosol | 2.7.8.5 | THERU_RS07995 and THERU_RS06695 and THERU_RS02120 and THERU_RS02990 | -
rxn09107_c0: phosphatidylglycerol phosphate phosphatase (n-C18:1) | H2O + Phosphatidylglycerophosphate dioctadec-11-enoyl -> Phosphate + H+ + Phosphatidylglycerol dioctadec-11-enoyl | cytosol | 3.1.3.27 | THERU_RS05530 | -
rxn08548_c0: glycerol-3-phosphate acyltransferase (C14:1) | 2 H+ + Glycerol-3-phosphate + Tetradecenoyl-ACP -> ACP + 1-tetradec-7-enoyl-sn-glycerol 3-phosphate | cytosol | 2.3.1.15 | THERU_RS00120 and THERU_RS07605 | -
rxn08085_c0: 1-tetradec-7-enoyl-sn-glycerol 3-phosphate O-acyltransferase (n-C14:1) | H+ + Tetradecenoyl-ACP + 1-tetradec-7-enoyl-sn-glycerol 3-phosphate -> ACP + 1,2-ditetradec-7-enoyl-sn-glycerol 3-phosphate | cytosol | 2.3.1.51 | THERU_RS00590 | -
rxn08308_c0: CDP-diacylglycerol synthetase (n-C14:1) | CTP + 1,2-ditetradec-7-enoyl-sn-glycerol 3-phosphate <-> PPi + H+ + CDP-1,2-ditetradec-7-enoylglycerol | cytosol | 2.7.7.41 | THERU_RS00835 | -
rxn09110_c0: Phosphatidylglycerol synthase (n-C14:1) | Glycerol-3-phosphate + CDP-1,2-ditetradec-7-enoylglycerol <-> CMP + Phosphatidylglycerophosphate ditetradec-7-enoyl | cytosol | 2.7.8.5 | THERU_RS07995 and THERU_RS06695 and THERU_RS02120 and THERU_RS02990 | -
rxn09103_c0: phosphatidylglycerol phosphate phosphatase (n-C14:1) | H2O + Phosphatidylglycerophosphate ditetradec-7-enoyl -> Phosphate + H+ + Phosphatidylglycerol ditetradec-7-enoyl | cytosol | 3.1.3.27 | THERU_RS05530 | -
rxn08550_c0: glycerol-3-phosphate acyltransferase (C16:1) | 2 H+ + Glycerol-3-phosphate + Hexadecenoyl-ACP -> ACP + 1-hexadec-9-enoyl-sn-glycerol 3-phosphate | cytosol | 2.3.1.15 | THERU_RS00120 and THERU_RS07605 | -
rxn08087_c0: 1-hexadec-7-enoyl-sn-glycerol 3-phosphate O-acyltransferase (n-C16:1) | H+ + Hexadecenoyl-ACP + 1-hexadec-9-enoyl-sn-glycerol 3-phosphate -> ACP + 1,2-dihexadec-9-enoyl-sn-glycerol 3-phosphate | cytosol | 2.3.1.51 | THERU_RS00590 | -
rxn08310_c0: CDP-diacylglycerol synthetase (n-C16:1) | CTP + 1,2-dihexadec-9-enoyl-sn-glycerol 3-phosphate <-> PPi + H+ + CDP-1,2-dihexadec-9-enoylglycerol | cytosol | 2.7.7.41 | THERU_RS00835 | -
rxn09112_c0: Phosphatidylglycerol synthase (n-C16:1) | Glycerol-3-phosphate + CDP-1,2-dihexadec-9-enoylglycerol <-> CMP + Phosphatidylglycerophosphate dihexadec-9-enoyl | cytosol | 2.7.8.5 | THERU_RS07995 and THERU_RS06695 and THERU_RS02120 and THERU_RS02990 | -
rxn09105_c0: phosphatidylglycerol phosphate phosphatase (n-C16:1) | H2O + Phosphatidylglycerophosphate dihexadec-9-enoyl -> Phosphate + H+ + Phosphatidylglycerol dihexadec-9-enoyl | cytosol | 3.1.3.27 | THERU_RS05530 | -
rxn08549_c0: glycerol-3-phosphate acyltransferase (C16:0) | 2 H+ + Glycerol-3-phosphate + Palmitoyl-ACP -> ACP + 1-hexadecanoyl-sn-glycerol 3-phosphate | cytosol | 2.3.1.15 | THERU_RS00120 and THERU_RS07605 | -
rxn08086_c0: 1-hexadecanoyl-sn-glycerol 3-phosphate O-acyltransferase (n-C16:0) | H+ + Palmitoyl-ACP + 1-hexadecanoyl-sn-glycerol 3-phosphate -> ACP + 1,2-dihexadecanoyl-sn-glycerol 3-phosphate | cytosol | 2.3.1.51 | THERU_RS00590 | -
rxn08309_c0: CDP-diacylglycerol synthetase (n-C16:0) | CTP + 1,2-dihexadecanoyl-sn-glycerol 3-phosphate <-> PPi + H+ + CDP-1,2-dihexadecanoylglycerol | cytosol | 2.7.7.41 | THERU_RS00835 | -
rxn09111_c0: Phosphatidylglycerol synthase (n-C16:0) | Glycerol-3-phosphate + CDP-1,2-dihexadecanoylglycerol <-> CMP + Phosphatidylglycerophosphate dihexadecanoyl | cytosol | 2.7.8.5 | THERU_RS07995 and THERU_RS06695 and THERU_RS02120 and THERU_RS02990 | -
rxn09104_c0: phosphatidylglycerol phosphate phosphatase (n-C16:0) | H2O + Phosphatidylglycerophosphate dihexadecanoyl -> Phosphate + H+ + Phosphatidylglycerol dihexadecanoyl | cytosol | 3.1.3.27 | THERU_RS05530 | -